AGORA2 Bacillus cereus biovar anthracis str CI: Benzoate degradation
Organism: Bacillus cereus biovar anthracis str CI
3 reactions and 5 genes.

1. 4-oxalocrotonate tautomerase, EC 5.3.2.6
   2-Hydroxymuconate <-> 4-Oxalocrotonate  (cytosol)
   Genes: WP_001128298.1 or BACI_RS26700 or BACI_RS16680

2. 1,2-dihydrodihydroxybenzoate dehydrogenase, EC 1.3.1.25
   cis-1,2-dihydroxycyclohexa-3,5-diene-1-carboxylate + Nicotinamide adenine dinucleotide -> Catechol + Carbon dioxide + proton + Nicotinamide adenine dinucleotide - reduced  (cytosol)
   Genes: WP_001100506.1

3. 4-carboxymuconolactone decarboxylase, EC 4.1.1.44
   2-Carboxy-2,5-dihydro-5-oxofuran-2-acetate + proton -> 5-Oxo-4,5-dihydrofuran-2-acetate + Carbon dioxide  (cytosol)
   Genes: WP_000536692.1